A KEGG organism pathway
Organism: Brachybacterium sp. P6-10-X1 (Prokaryotes > Bacteria > Actinomycetota > Brachybacterium)
Genes are placed on KEGG's reference pathway by orthology. The organism may not use every step.
Only part of this genome's gene assignments is listed here.

Reaction sequence 1:
Step 1: Acetyl-CoA <=> Acetyl phosphate. Acetyl-CoA + Orthophosphate <=> CoA + Acetyl phosphate (R00230, EC 2.3.1.8). Catalysed by phosphate acetyltransferase: BH708_18180.
Step 2: Acetyl phosphate <=> Acetate. ATP + Acetate <=> ADP + Acetyl phosphate (R00315, EC 2.7.2.1). Catalysed by acetate kinase: BH708_18175.

Reaction sequence 2 (genes listed for only part of it):
Step 1: Acetyl-CoA => Pyruvate. Reaction R01196 or R10866.
Step 2: Pyruvate => Phosphoenolpyruvate. ATP + Pyruvate + H2O <=> AMP + Phosphoenolpyruvate + Orthophosphate (R00199, EC 2.7.9.2). Catalysed by pyruvate, water dikinase: BH708_10940, BH708_13005.
Step 3: Phosphoenolpyruvate => Oxaloacetate. Orthophosphate + Oxaloacetate <=> H2O + Phosphoenolpyruvate + CO2 (R00345, EC 4.1.1.31). Catalysed by phosphoenolpyruvate carboxylase: BH708_17475.
Step 4: Oxaloacetate => (S)-Malate. (S)-Malate + NAD+ <=> Oxaloacetate + NADH + H+ (R00342, EC 1.1.1.37). Catalysed by malate dehydrogenase: BH708_14835.
Step 5: (S)-Malate <=> Fumarate. (S)-Malate <=> Fumarate + H2O (R01082, EC 4.2.1.2). Catalysed by fumarate hydratase, class II: aspA (BH708_07975).
Step 6: Fumarate <=> Succinate. Quinone + Succinate <=> Hydroquinone + Fumarate (R02164, EC 1.3.5.1). Catalysed by succinate dehydrogenase flavoprotein subunit: BH708_06880, BH708_12605; succinate dehydrogenase iron-sulfur subunit: BH708_06885; succinate dehydrogenase cytochrome b subunit: BH708_06870; succinate dehydrogenase membrane anchor subunit: BH708_06875.
Step 7: Succinate => Succinyl-CoA. ATP + Succinate + CoA <=> ADP + Orthophosphate + Succinyl-CoA (R00405, EC 6.2.1.5). Catalysed by succinyl-CoA synthetase alpha subunit: BH708_18355; succinyl-CoA synthetase beta subunit: BH708_18350.
Step 8: Succinyl-CoA => 2-Oxoglutarate. Reaction R01197.
Step 9: 2-Oxoglutarate => Isocitrate. Isocitrate + NADP+ <=> 2-Oxoglutarate + CO2 + NADPH + H+ (R00267, EC 1.1.1.42). Catalysed by isocitrate dehydrogenase: BH708_07220.
Step 10: Isocitrate => cis-Aconitate. Isocitrate <=> cis-Aconitate + H2O (R01900, EC 4.2.1.3). Catalysed by aconitate hydratase A / 2-methylisocitrate dehydratase: BH708_01740, BH708_16595.
Step 11: cis-Aconitate => Citrate. Citrate <=> cis-Aconitate + H2O (R01325, EC 4.2.1.3). Catalysed by aconitate hydratase A / 2-methylisocitrate dehydratase: BH708_01740, BH708_16595.
Step 12: Citrate => (3S)-Citryl-CoA. Reaction R01322.
Step 13: (3S)-Citryl-CoA => Oxaloacetate + Acetyl-CoA. Reaction R00354.

Further reactions:
- Acetoacetyl-CoA => Acetyl-CoA. 2 Acetyl-CoA <=> CoA + Acetoacetyl-CoA (R00238, EC 2.3.1.9). Catalysed by acetyl-CoA C-acetyltransferase: BH708_08260, BH708_12180, BH708_12810.
- Acetate => Acetyl-CoA. ATP + Acetate + CoA <=> AMP + Diphosphate + Acetyl-CoA (R00235, EC 6.2.1.1). Catalysed by acetyl-CoA synthetase: BH708_00755, BH708_09940.

The pathway described above: Carbon fixation pathways in prokaryotes - Brachybacterium sp. P6-10-X1
KEGG pathway brx00720
Class: Metabolism > Energy metabolism

Modules complete in this genome:
- Phosphate acetyltransferase-acetate kinase pathway, acetyl-CoA => acetate (M00579)
